784613.4 (emmamglass/ProbioticsAndWomensHealth): Fatty acid biosynthesis
Organism: Lactobacillus delbrueckii subsp. bulgaricus PB2003/044-T3-4
42 reactions and 15 genes.
The model file names no subsystems; reactions are grouped by the subsystem or pathway that their identifiers have in BiGG, VMH, KEGG or MetaCyc, so a group may be only a fragment of its pathway.
Identifiers like ldb:Ldb0596 are KEGG genes, often of other species, which seem to stand in for this genome's matching genes.

1. (3R)-3-Hydroxypalmitoyl-[acyl-carrier-protein]:NADP+ oxidoreductase (rxn31257_c), EC 1.1.1.100, 2.3.1.85, 2.3.1.86
   R-3-hydroxypalmitoyl-acyl-carrierprotein- + NADP + 2 H+ <=> 3-oxohexadecanoyl-acp + NADPH  (cytosol)
   Genes: ldb:Ldb0596 or lde:LDBND_0825 or prt:AUC31_01390

2. 3-oxoacyl-[acyl-carrier-protein] synthase (rxn31276_c), EC 2.3.1.179, 2.3.1.180, 2.3.1.41
   Myristoyl-ACP + Malonyl-acyl-carrierprotein- <=> CO2 + 3-oxohexadecanoyl-acp + ACP  (cytosol)
   Genes: lde:LDBND_0826

3. 3-oxo-hexanoyl-[acyl-carrier protein] synthase (rxn38482_c), EC 2.3.1.179, 2.3.1.180, 2.3.1.41
   Butyryl-ACP + Malonyl-acyl-carrierprotein- <=> ACP + CO2 + 3-Oxohexanoyl-[acp]  (cytosol)
   Genes: lde:LDBND_0826

4. 3-Hydroxyhexanoyl-[Acyl-Carrier Protein] Reductase (rxn38484_c), EC 1.1.1.100, 2.3.1.85, 2.3.1.86
   D-3-Hydroxyhexanoyl-[acp] + NADP <=> 3-Oxohexanoyl-[acp] + NADPH  (cytosol)
   Genes: ldb:Ldb0596 or lde:LDBND_0825 or prt:AUC31_01390

5. 3-oxo-decanoyl-[acyl-carrier protein] synthase (rxn38486_c), EC 2.3.1.179, 2.3.1.180, 2.3.1.41
   Octanoyl-ACP + Malonyl-acyl-carrierprotein- <=> CO2 + 3-oxodecanoyl-acp + ACP  (cytosol)
   Genes: lde:LDBND_0826

6. (3R)-3-Hydroxydecanoyl-[acyl-carrier-protein]:NADP+ oxidoreductase (rxn31255_c), EC 1.1.1.100, 2.3.1.85, 2.3.1.86
   (R)-3-Hydroxydecanoyl-[acyl-carrier protein] + NADP <=> 3-oxodecanoyl-acp + NADPH + H+  (cytosol)
   Genes: ldb:Ldb0596 or lde:LDBND_0825 or prt:AUC31_01390

7. Beta-Ketoacyl-Acp Synthetase (rxn38490_c), EC 2.3.1.179, 2.3.1.180, 2.3.1.41
   Dodecanoyl-ACP + Malonyl-acyl-carrierprotein- <=> CO2 + 3-oxotetradecanoyl-acp + ACP  (cytosol)
   Genes: lde:LDBND_0826

8. 3-Oxo-Meristoyl-[Acyl-Carrier Protein] Reductase (rxn38492_c), EC 1.1.1.100, 2.3.1.85, 2.3.1.86
   HMA + NADP <=> 3-oxotetradecanoyl-acp + NADPH  (cytosol)
   Genes: ldb:Ldb0596 or lde:LDBND_0825 or prt:AUC31_01390

9. 3-oxo-octanoyl-[acyl-carrier protein] synthase (rxn38485_c), EC 2.3.1.179, 2.3.1.180, 2.3.1.41
   Hexanoyl-ACP + H+ + Malonyl-acyl-carrierprotein- <=> CO2 + 3-oxooctanoyl-acp + ACP  (cytosol)
   Genes: lde:LDBND_0826

10. (3R)-3-Hydroxyoctanoyl-[acyl-carrier-protein]:NADP+ oxidoreductase (rxn31256_c), EC 1.1.1.100, 2.3.1.85, 2.3.1.86
   (R)-3-Hydroxyoctanoyl-[acyl-carrier protein] + NADP <=> 3-oxooctanoyl-acp + NADPH + H+  (cytosol)
   Genes: ldb:Ldb0596 or lde:LDBND_0825 or prt:AUC31_01390

11. Acetoacetyl-[Acyl-Carrier Protein] Synthase (rxn37965_c), EC 2.3.1.179, 2.3.1.180, 2.3.1.41
   Acetyl-ACP + Malonyl-acyl-carrierprotein- <=> CO2 + Acetoacetyl-ACP + ACP  (cytosol)
   Genes: lde:LDBND_0826

12. (3R)-3-Hydroxybutanoyl-[acyl-carrier protein]:NADP+ oxidoreductase (rxn31254_c), EC 1.1.1.100, 2.3.1.85, 2.3.1.86
   (R)-3-Hydroxybutanoyl-[acyl-carrier protein] + NADP <=> Acetoacetyl-ACP + NADPH  (cytosol)
   Genes: ldb:Ldb0596 or lde:LDBND_0825 or prt:AUC31_01390

13. 3-oxo-dodecanoyl-[acyl-carrier protein] synthase (rxn38487_c), EC 2.3.1.179, 2.3.1.180, 2.3.1.41
   Decanoyl-ACP + Malonyl-acyl-carrierprotein- <=> CO2 + 3-oxododecanoyl-acp + ACP  (cytosol)
   Genes: lde:LDBND_0826

14. 3-Oxo-Dodecanoyl-[Acyl-Carrier Protein] Reductase (rxn38489_c), EC 1.1.1.100, 2.3.1.85, 2.3.1.86
   D-3-Hydroxydodecanoyl-[acp] + NADP <=> 3-oxododecanoyl-acp + NADPH  (cytosol)
   Genes: ldb:Ldb0596 or lde:LDBND_0825 or prt:AUC31_01390

15. 3-Oxoacyl-[Acyl-Carrier-Protein] Synthase Homolog (rxn30096_c), EC 2.3.1.-, 2.3.1.179, 2.3.1.41
   hexadecanoyl-acp + H+ + Malonyl-acyl-carrierprotein- <=> 3-Oxostearoyl-[acp] + CO2 + ACP  (cytosol)
   Genes: lde:LDBND_0826

16. FabD (rxn30156_c), EC 2.3.1.39, 2.3.1.85, 2.3.1.86
   Malonyl-CoA + H+ + ACP <=> CoA + Malonyl-acyl-carrierprotein-  (cytosol)
   Genes: lde:LDBND_0824

17. Fatty-Acyl-Acp Hydrolase (N-C8:0) (rxn34727_c), EC 3.1.2.-, 3.1.2.14
   H2O + Octanoyl-ACP <=> octanoate + H+ + ACP  (cytosol)
   Genes: lbu:LBUL_1506

18. Fatty-Acyl-Acp Hydrolase (N-C10:0) (rxn34719_c), EC 3.1.2.-, 3.1.2.14
   H2O + Decanoyl-ACP <=> Decanoate + H+ + ACP  (cytosol)
   Genes: lbu:LBUL_1506

19. 3.1.2.21-RXN (rxn37968_c), EC 3.1.2.14
   H2O + Dodecanoyl-ACP <=> ddca + H+ + ACP  (cytosol)
   Genes: lbu:LBUL_1506

20. ACCOACr (rxn38011_c), EC 6.4.1.2
   ATP + Acetyl-CoA + H2CO3 => ADP + Phosphate + H+ + Malonyl-CoA  (cytosol)
   Genes: lde:LDBND_0829 or lde:LDBND_0827 or lde:LDBND_0831 or lde:LDBND_0830

21. Fatty-Acid Synthase (rxn31323_c), EC 2.3.1.85, 2.3.1.86, 4.2.1.58
   (R)-3-Hydroxyoctanoyl-[acyl-carrier protein] <=> (2E)-Octenoyl-[acp] + H2O  (cytosol)
   Genes: ldb:Ldb0906 or lde:LDBND_1618

22. Enoyl-[Acyl-Carrier-Protein] Reductase (Nadph) (N-C8:0) (rxn34718_c), EC 1.3.1.10, 1.3.1.39, 2.3.1.85
   NADPH + H+ + (2E)-Octenoyl-[acp] <=> NADP + Octanoyl-ACP  (cytosol)
   Genes: lde:LDBND_0832

23. Trans Oct-2-Enoyl-[Acp] Reductase (rxn25746_c), EC 1.3.1.9, 2.3.1.86
   NAD + Octanoyl-ACP <=> NADH + H+ + (2E)-Octenoyl-[acp]  (cytosol)
   Genes: lde:LDBND_0832 or spat:A0O21_06485

24. Fatty-Acid Synthase (rxn31322_c), EC 2.3.1.85, 2.3.1.86, 4.2.1.58
   D-3-Hydroxyhexanoyl-[acp] <=> (2E)-Hexenoyl-[acp] + H2O  (cytosol)
   Genes: ldb:Ldb0906 or lde:LDBND_1618

25. Enoyl-[Acyl-Carrier-Protein] Reductase (Nadph) (N-C6:0) (rxn34717_c), EC 1.3.1.10, 1.3.1.39, 2.3.1.85
   NADPH + H+ + (2E)-Hexenoyl-[acp] <=> NADP + Hexanoyl-ACP  (cytosol)
   Genes: lde:LDBND_0832

26. Trans Hex-2-Enoyl-[Acp]-Reductase (rxn25745_c), EC 1.3.1.9, 2.3.1.86
   NAD + Hexanoyl-ACP <=> NADH + H+ + (2E)-Hexenoyl-[acp]  (cytosol)
   Genes: lde:LDBND_0832 or spat:A0O21_06485

27. Fatty-Acid Synthase (rxn31324_c), EC 2.3.1.85, 2.3.1.86, 4.2.1.58
   (R)-3-Hydroxydecanoyl-[acyl-carrier protein] <=> (2E)-Decenoyl-[acp] + H2O + H+  (cytosol)
   Genes: ldb:Ldb0906 or lde:LDBND_1618

28. 2enoyl-acp reductase (c10:0) (rxn31272_c), EC 1.3.1.9, 2.3.1.86
   NAD + Decanoyl-ACP <=> NADH + 2 H+ + (2E)-Decenoyl-[acp]  (cytosol)
   Genes: lde:LDBND_0832 or spat:A0O21_06485

29. Enoyl-[Acyl-Carrier-Protein] Reductase (Nadph) (N-C10:0) (rxn34709_c), EC 1.3.1.10, 2.3.1.85
   NADPH + 2 H+ + (2E)-Decenoyl-[acp] <=> NADP + Decanoyl-ACP  (cytosol)
   Genes: lde:LDBND_0832

30. Crotonoyl-[Acyl-Carrier-Protein] Hydratase (rxn31321_c), EC 4.2.1.58
   (R)-3-Hydroxybutanoyl-[acyl-carrier protein] <=> But-2-enoyl-[acyl-carrier protein] + H2O  (cytosol)
   Genes: ldb:Ldb0906 or lde:LDBND_1618

31. 2enoyl-acp reductase (c4:0) (rxn31253_c), EC 1.3.1.9, 2.3.1.86
   NAD + Butyryl-ACP <=> NADH + 2 H+ + But-2-enoyl-[acyl-carrier protein]  (cytosol)
   Genes: lde:LDBND_0832 or spat:A0O21_06485

32. Enoyl-[Acyl-Carrier-Protein] Reductase (Nadph) (N-C4:0) (rxn34716_c), EC 1.3.1.10
   NADPH + 2 H+ + But-2-enoyl-[acyl-carrier protein] <=> NADP + Butyryl-ACP  (cytosol)
   Genes: lde:LDBND_0832

33. Fatty-Acid Synthase (rxn31325_c), EC 2.3.1.85, 2.3.1.86, 4.2.1.58
   D-3-Hydroxydodecanoyl-[acp] <=> (2E)-Dodecenoyl-[acp] + H2O  (cytosol)
   Genes: ldb:Ldb0906 or lde:LDBND_1618

34. Trans Dodec-2-Enoyl-[Acp] Reductase (rxn25749_c), EC 1.3.1.9, 2.3.1.86
   NAD + Dodecanoyl-ACP <=> NADH + 2 H+ + (2E)-Dodecenoyl-[acp]  (cytosol)
   Genes: lde:LDBND_0832 or spat:A0O21_06485

35. Enoyl-[Acyl-Carrier-Protein] Reductase (Nadph) (N-C12:0) (rxn34710_c), EC 1.3.1.10, 1.3.1.39, 2.3.1.85
   NADPH + 2 H+ + (2E)-Dodecenoyl-[acp] <=> NADP + Dodecanoyl-ACP  (cytosol)
   Genes: lde:LDBND_0832

36. Fatty-Acid Synthase (rxn31326_c), EC 2.3.1.85, 2.3.1.86, 4.2.1.59
   HMA <=> (2E)-Tetradecenoyl-[acp] + H2O  (cytosol)
   Genes: ldb:Ldb0906 or lde:LDBND_1618

37. C-acyltransferase(decarboxylating, oxoacyl- and enoyl-reducing) (rxn31275_c), EC 1.3.1.9, 2.3.1.86
   NAD + Myristoyl-ACP <=> NADH + 2 H+ + (2E)-Tetradecenoyl-[acp]  (cytosol)
   Genes: lde:LDBND_0832 or spat:A0O21_06485

38. C-acyltransferase(decarboxylating, oxoacyl- and enoyl-reducing and (rxn30116_c), EC 1.3.1.10, 2.3.1.85
   NADP + Myristoyl-ACP <=> NADPH + 2 H+ + (2E)-Tetradecenoyl-[acp]  (cytosol)
   Genes: lde:LDBND_0832

39. Fatty-Acid Synthase (rxn31327_c), EC 2.3.1.85, 2.3.1.86, 4.2.1.61
   2 H+ + R-3-hydroxypalmitoyl-acyl-carrierprotein- <=> (2E)-Hexadecenoyl-[acp] + H2O  (cytosol)
   Genes: ldb:Ldb0906 or lde:LDBND_1618

40. Hexadecanoyl-[Acyl-Carrier Protein:Malonyl-Coa (rxn31887_c), EC 1.3.1.10, 2.3.1.85
   NADPH + H+ + (2E)-Hexadecenoyl-[acp] <=> NADP + hexadecanoyl-acp  (cytosol)
   Genes: lde:LDBND_0832

41. 2enoyl-acp reductase (c16:0) (rxn31277_c), EC 1.3.1.9, 2.3.1.86
   NAD + hexadecanoyl-acp <=> NADH + H+ + (2E)-Hexadecenoyl-[acp]  (cytosol)
   Genes: lde:LDBND_0832 or spat:A0O21_06485

42. Acyl-Coenzyme A Ligase (rxn37337_c), EC 6.2.1.3
   Palmitate + ATP + CoA => Palmitoyl-CoA + PPi + AMP + H+  (cytosol)
   Genes: bgm:CAL15_20670